Lipoic acid metabolism - Escherichia coli APEC O78 (APEC)
KEGG pathway ecoa00785
Organism: Escherichia coli APEC O78 (APEC) (Prokaryotes > Bacteria > Enterobacteria > Escherichia)
Projected from a reference pathway through KEGG orthologs, so not all of it need apply to this organism.
Class: Metabolism > Metabolism of cofactors and vitamins

[Pyruvate oxidation, pyruvate => acetyl-CoA (module M00307, complete in this genome)]
1) Pyruvate + Thiamin diphosphate => 2-(alpha-Hydroxyethyl)thiamine diphosphate. Pyruvate + Thiamin diphosphate <=> 2-(alpha-Hydroxyethyl)thiamine diphosphate + CO2 (R00014, EC 1.2.4.1). Catalysed by pyruvate dehydrogenase E1 component: aceE (APECO78_04010).
2) 2-(alpha-Hydroxyethyl)thiamine diphosphate + Enzyme N6-(lipoyl)lysine <=> [Dihydrolipoyllysine-residue acetyltransferase] S-acetyldihydrolipoyllysine + Thiamin diphosphate (R03270, EC 1.2.4.1). Catalysed by pyruvate dehydrogenase E1 component: aceE.
3) [Dihydrolipoyllysine-residue acetyltransferase] S-acetyldihydrolipoyllysine => Acetyl-CoA + Enzyme N6-(dihydrolipoyl)lysine. Acetyl-CoA + Enzyme N6-(dihydrolipoyl)lysine <=> CoA + [Dihydrolipoyllysine-residue acetyltransferase] S-acetyldihydrolipoyllysine (R02569, EC 2.3.1.12). Catalysed by pyruvate dehydrogenase E2 component (dihydrolipoyllysine-residue acetyltransferase): APECO78_04015.
Alternative to steps 1-3: Pyruvate => Acetyl-CoA. Pyruvate + CoA + NAD+ <=> Acetyl-CoA + CO2 + NADH + H+ (R00209, EC 1.2.1.104). Catalysed by pyruvate dehydrogenase E1 component: aceE; dihydrolipoyl dehydrogenase: APECO78_04020; pyruvate dehydrogenase E2 component (dihydrolipoyllysine-residue acetyltransferase): APECO78_04015. Alternatively: 2 Reduced ferredoxin + Acetyl-CoA + CO2 + 2 H+ <=> 2 Oxidized ferredoxin + Pyruvate + CoA (R01196, EC 1.2.7.1). Catalysed by pyruvate-ferredoxin/flavodoxin oxidoreductase: APECO78_10620. Alternatively: Pyruvate + CoA + Oxidized flavodoxin <=> Acetyl-CoA + CO2 + Reduced flavodoxin (R10866, EC 1.2.8.1). Catalysed by pyruvate-ferredoxin/flavodoxin oxidoreductase: APECO78_10620.
4) Enzyme N6-(dihydrolipoyl)lysine <=> Enzyme N6-(lipoyl)lysine. Enzyme N6-(dihydrolipoyl)lysine + NAD+ <=> Enzyme N6-(lipoyl)lysine + NADH + H+ (R07618, EC 1.8.1.4). Catalysed by dihydrolipoyl dehydrogenase: APECO78_04020.

[Lipoic acid biosynthesis, plants and bacteria, octanoyl-ACP => dihydrolipoyl-E2/H (module M00881, complete in this genome)]
1) Octanoyl-[acp] => [Lipoyl-carrier protein E2]-N6-octanoyl-L-lysine. Octanoyl-[acp] + Lipoyl-carrier protein E2 <=> [Lipoyl-carrier protein E2]-N6-octanoyl-L-lysine + Acyl-carrier protein (R12427, EC 2.3.1.181). Catalysed by lipoyl(octanoyl) transferase: APECO78_06730.
2) [Lipoyl-carrier protein E2]-N6-octanoyl-L-lysine => Enzyme N6-(dihydrolipoyl)lysine. [Lipoyl-carrier protein E2]-N6-octanoyl-L-lysine + [Fe-S] cluster scaffold protein carrying a [4Fe-4S]2+ cluster + 2 S-Adenosyl-L-methionine + 2 Reduced [2Fe-2S] ferredoxin + 8 H+ <=> Enzyme N6-(dihydrolipoyl)lysine + [Fe-S] cluster scaffold protein + 2 Hydrogen sulfide + 4 Fe2+ + 2 L-Methionine + 2 5'-Deoxyadenosine + 2 Oxidized [2Fe-2S] ferredoxin (R12423, EC 2.8.1.8). Catalysed by lipoyl synthase: APECO78_06715.
3) From the substrate of step 1: Octanoyl-[acp] => [Glycine cleavage system H]-N6-octanoyl-L-lysine. Octanoyl-[acp] + Glycine cleavage system H <=> [Glycine cleavage system H]-N6-octanoyl-L-lysine + Acyl-carrier protein (R12428, EC 2.3.1.181). Catalysed by lipoyl(octanoyl) transferase: APECO78_06730.
4) [Glycine cleavage system H]-N6-octanoyl-L-lysine => Dihydrolipoylprotein. [Glycine cleavage system H]-N6-octanoyl-L-lysine + [Fe-S] cluster scaffold protein carrying a [4Fe-4S]2+ cluster + 2 S-Adenosyl-L-methionine + 2 Reduced [2Fe-2S] ferredoxin + 8 H+ <=> Dihydrolipoylprotein + [Fe-S] cluster scaffold protein + 2 Hydrogen sulfide + 4 Fe2+ + 2 L-Methionine + 2 5'-Deoxyadenosine + 2 Oxidized [2Fe-2S] ferredoxin (R12424, EC 2.8.1.8). Catalysed by lipoyl synthase: APECO78_06715.

[Glycine cleavage system (module M00621, complete in this genome)]
1) Glycine + Lipoylprotein <=> [Protein]-S8-aminomethyldihydrolipoyllysine + CO2 (R03425, EC 1.4.4.2). Catalysed by glycine cleavage system P protein (glycine dehydrogenase): APECO78_18230.
2) [Protein]-S8-aminomethyldihydrolipoyllysine + Tetrahydrofolate <=> Dihydrolipoylprotein + 5,10-Methylenetetrahydrofolate + Ammonia (R04125, EC 2.1.2.10). Catalysed by glycine cleavage system T protein (aminomethyltransferase): APECO78_18240.
3) Dihydrolipoylprotein <=> Lipoylprotein. Dihydrolipoylprotein + NAD+ <=> Lipoylprotein + NADH + H+ (R03815, EC 1.8.1.4). Catalysed by dihydrolipoyl dehydrogenase: APECO78_04020.
4) From the substrate of step 2: Glycine + Tetrahydrofolate => Ammonia + 5,10-Methylenetetrahydrofolate. Glycine + Tetrahydrofolate + NAD+ <=> 5,10-Methylenetetrahydrofolate + Ammonia + CO2 + NADH + H+ (R01221, EC 1.4.1.27). Catalysed by glycine cleavage system P protein (glycine dehydrogenase): APECO78_18230; dihydrolipoyl dehydrogenase: APECO78_04020; glycine cleavage system T protein (aminomethyltransferase): APECO78_18240; glycine cleavage system H protein: APECO78_18235.

[Further reactions]
2-Oxoglutarate + Thiamin diphosphate => 3-Carboxy-1-hydroxypropyl-ThPP. 2-Oxoglutarate + Thiamin diphosphate <=> 3-Carboxy-1-hydroxypropyl-ThPP + CO2 (R00621, EC 1.2.4.2). Catalysed by 2-oxoglutarate dehydrogenase E1 component: APECO78_07155.
3-Carboxy-1-hydroxypropyl-ThPP + Enzyme N6-(lipoyl)lysine <=> [Dihydrolipoyllysine-residue succinyltransferase] S-succinyldihydrolipoyllysine + Thiamin diphosphate (R03316, EC 1.2.4.2). Catalysed by 2-oxoglutarate dehydrogenase E1 component: APECO78_07155.
[Dihydrolipoyllysine-residue succinyltransferase] S-glutaryldihydrolipoyllysine => Enzyme N6-(dihydrolipoyl)lysine + Glutaryl-CoA. Glutaryl-CoA + Enzyme N6-(dihydrolipoyl)lysine <=> CoA + [Dihydrolipoyllysine-residue succinyltransferase] S-glutaryldihydrolipoyllysine (R02571, EC 2.3.1.61). Catalysed by 2-oxoglutarate dehydrogenase E2 component (dihydrolipoamide succinyltransferase): APECO78_07160.
[Dihydrolipoyllysine-residue succinyltransferase] S-succinyldihydrolipoyllysine => Succinyl-CoA + Enzyme N6-(dihydrolipoyl)lysine. Succinyl-CoA + Enzyme N6-(dihydrolipoyl)lysine <=> CoA + [Dihydrolipoyllysine-residue succinyltransferase] S-succinyldihydrolipoyllysine (R02570, EC 2.3.1.61). Catalysed by 2-oxoglutarate dehydrogenase E2 component (dihydrolipoamide succinyltransferase): APECO78_07160.
(R)-Lipoate => Lipoyl-AMP. ATP + (R)-Lipoate <=> Diphosphate + Lipoyl-AMP (R07770, EC 6.3.1.20). Catalysed by lipoate---protein ligase: APECO78_03380.
Octanoic acid => [Lipoyl-carrier protein E2]-N6-octanoyl-L-lysine. ATP + Octanoic acid + Lipoyl-carrier protein E2 <=> [Lipoyl-carrier protein E2]-N6-octanoyl-L-lysine + AMP + Diphosphate (R12429, EC 6.3.1.20). Catalysed by lipoate---protein ligase: APECO78_03380.
(R)-Lipoate => Lipoylprotein. ATP + (R)-Lipoate + Glycine cleavage system H <=> Lipoylprotein + AMP + Diphosphate (R12433, EC 6.3.1.20). Catalysed by lipoate---protein ligase: APECO78_03380.
Dihydrolipoate => Dihydrolipoyl-AMP. ATP + Dihydrolipoate <=> Dihydrolipoyl-AMP + Diphosphate (R12434). Catalysed by lipoate---protein ligase: APECO78_03380.
(R)-Lipoate => Enzyme N6-(lipoyl)lysine. ATP + (R)-Lipoate + Lipoyl-carrier protein E2 <=> Enzyme N6-(lipoyl)lysine + AMP + Diphosphate (R12449, EC 6.3.1.20). Catalysed by lipoate---protein ligase: APECO78_03380.

[Compounds on the reference map, across all species]
CO2; Ammonia; Pyruvate; Acetyl-CoA; 2-Oxoglutarate; Glycine; Thiamin diphosphate; Succinyl-CoA; Tetrahydrofolate; 3-Methyl-2-oxobutanoic acid; 5,10-Methylenetetrahydrofolate; 4-Methyl-2-oxopentanoate; 2-Oxoadipate; Glutaryl-CoA; 2-Methylpropanoyl-CoA; (S)-3-Methyl-2-oxopentanoic acid; [Protein]-S8-aminomethyldihydrolipoyllysine; Octanoyl-CoA; Lipoylprotein; Dihydrolipoate; 3-Methylbutanoyl-CoA; Dihydrolipoylprotein; 2-(alpha-Hydroxyethyl)thiamine diphosphate; 3-Carboxy-1-hydroxypropyl-ThPP; Octanoyl-[acp]; [Dihydrolipoyllysine-residue succinyltransferase] S-glutaryldihydrolipoyllysine; Octanoic acid; Enzyme N6-(lipoyl)lysine; Enzyme N6-(dihydrolipoyl)lysine; 3-Methyl-1-hydroxybutyl-ThPP; [Dihydrolipoyllysine-residue (2-methylpropanoyl)transferase] S-(3-methylbutanoyl)dihydrolipoyllysine; 2-Methyl-1-hydroxypropyl-ThPP; [Dihydrolipoyllysine-residue (2-methylpropanoyl)transferase] S-(2-methylpropanoyl)dihydrolipoyllysine; 2-Methyl-1-hydroxybutyl-ThPP; [Dihydrolipoyllysine-residue (2-methylpropanoyl)transferase] S-(2-methylbutanoyl)dihydrolipoyllysine; (S)-2-Methylbutanoyl-CoA; Lipoyl-AMP; (R)-Lipoate; [Dihydrolipoyllysine-residue succinyltransferase] S-succinyldihydrolipoyllysine; [Dihydrolipoyllysine-residue acetyltransferase] S-acetyldihydrolipoyllysine; [Glycine cleavage system H]-N6-octanoyl-L-lysine; [Lipoyl-carrier protein E2]-N6-octanoyl-L-lysine; Dihydrolipoyl-AMP; 4-Carboxy-1-hydroxybutyryl-ThPP

[Modules complete in this genome]
Glycine cleavage system (M00621)
Pyruvate oxidation, pyruvate => acetyl-CoA (M00307)
Lipoic acid biosynthesis, plants and bacteria, octanoyl-ACP => dihydrolipoyl-E2/H (M00881)

[Related pathways]
Citrate cycle (TCA cycle); Fatty acid biosynthesis; Glycine, serine and threonine metabolism; Valine, leucine and isoleucine degradation; Lysine degradation; Pyruvate metabolism
